AA1 (Toepfer-Lab/C7-maize-syncom): Fatty Acid Degradation
Organism: an organism or community that the file does not name
6 reactions and 4 genes.
The model file names no subsystems; reactions are grouped by the subsystem or pathway that their identifiers have in BiGG, VMH, KEGG or MetaCyc, so a group may be only a fragment of its pathway.

reaction | equation | compartment | EC | gene rule | PMID
Acyl-CoA dehydrogenase (butanoyl-CoA) | Crotonoyl-CoA + H+ + NADH => Butanoyl-CoA + NAD+ | cytosol | 1.3.1.44, 1.3.1.9, 1.3.99.2 | WP_079222405.1 | -
Acyl-CoA dehydrogenase (hexanoyl-CoA) | H+ + Trans-Hex-2-enoyl-CoA + NADH <=> Hexanoyl-CoA (n-C6:0CoA) + NAD+ | cytosol | 1.3.1.44 | WP_079222405.1 or WP_079222834.1 | -
Acyl-CoA dehydrogenase (octanoyl-CoA) | NAD+ + Octanoyl-CoA (n-C8:0CoA) <=> H+ + NADH + Trans-Oct-2-enoyl-CoA | cytosol | 1.3.99.3 | WP_079222405.1 or WP_079222834.1 | -
Fatty acid  CoA ligase  tetradecanoate | ATP + CoA + Tetradecanoate (n-C14:0) => AMP + Diphosphate + Tetradecanoyl-CoA (n-C14:0CoA) | cytosol | - | WP_079221766.1 | -
Acyl-CoA dehydrogenase (tetradecanoyl-CoA) | NAD+ + Tetradecanoyl-CoA (n-C14:0CoA) <=> H+ + NADH + Trans-Tetradec-2-enoyl-CoA | cytosol | 1.3.99.3 | WP_079222405.1 or WP_079222834.1 | -
R hydroxy acyl CoA thioesterase  C40 | (R)-3-Hydroxybutyryl-CoA + H2O => (R)-3-Hydroxybutanoate + CoA + H+ | cytosol | - | WP_079221063.1 | -

Genes: WP_079222405.1, WP_079222834.1, WP_079221766.1, WP_079221063.1